Cardiolipin Biosynthesis CL(18:1(9Z)/18:1(9Z)/20:4(5Z,8Z,11Z,14Z)/20:5(5Z,8Z,11Z,14Z,17Z)) (SMP0214699)

Organism: Homo sapiens
Category: Metabolite Pathway / Metabolic

Summary
Cardiolipin (CL) is an important component of the inner mitochondrial membrane where it constitutes about 20% of the total lipid composition. It is essential for the optimal function of numerous enzymes that are involved in mitochondrial energy metabolism (Wikipedia). Cardiolipin biosynthesis occurs mainly in the mitochondria, but there also exists an alternative synthesis route for CDP-diacylglycerol that takes place in the endoplasmic reticulum. This second route may supplement this pathway. All membrane-localized enzymes are coloured dark green in the image. First, dihydroxyacetone phosphate (or glycerone phosphate) from glycolysis is used by the cytosolic enzyme glycerol-3-phosphate dehydrogenase [NAD(+)] to synthesize sn-glycerol 3-phosphate. Second, the mitochondrial outer membrane enzyme glycerol-3-phosphate acyltransferase esterifies an acyl-group to the sn-1 position of sn-glycerol 3-phosphate to form 1-acyl-sn-glycerol 3-phosphate (lysophosphatidic acid or LPA). Third, the enzyme 1-acyl-sn-glycerol-3-phosphate acyltransferase converts LPA into phosphatidic acid (PA or 1,2-diacyl-sn-glycerol 3-phosphate) by esterifying an acyl-group to the sn-2 position of the glycerol backbone. PA is then transferred to the inner mitochondrial membrane to continue cardiolipin synthesis. Fourth, magnesium-dependent phosphatidate cytidylyltransferase catalyzes the conversion of PA into CDP-diacylglycerol. Fifth, CDP-diacylglycerol--glycerol-3-phosphate 3-phosphatidyltransferase synthesizes phosphatidylglycerophosphate (PGP). Sixth, phosphatidylglycerophosphatase and protein-tyrosine phosphatase dephosphorylates PGP to form phosphatidylglycerol (PG). Last, cardiolipin synthase catalyzes the synthesis of cardiolipin by transferring a phosphatidyl group from a second CDP-diacylglycerol to PG. It requires a divalent metal cation cofactor.

Reactions among these elements
1. Dihydroxyacetone phosphate + NADH => Glycerol 3-phosphate + NAD; catalyst: Glycerol-3-phosphate dehydrogenase [NAD(+)], cytoplasmic (GPD1)
2. Oleoyl-CoA + Glycerol 3-phosphate => Coenzyme A + LysoPA(18:1(9Z)/0:0); catalyst: Glycerol-3-phosphate acyltransferase (GPAM), glycerol-3-phosphate acyltransferase
3. LysoPA(18:1(9Z)/0:0) + Oleoyl-CoA => PA(18:1(9Z)/18:1(9Z)) + Coenzyme A; catalyst: 1-Acyl-sn-glycerol-3-phosphate acyltransferase epsilon (AGPAT5)
4. Cytidine triphosphate + PA(18:1(9Z)/18:1(9Z)) => Pyrophosphate + CDP-DG(18:1(9Z)/18:1(9Z)); catalyst: Phosphatidate cytidylyltransferase 2 (CDS2)
5. CDP-DG(18:1(9Z)/18:1(9Z)) + Glycerol 3-phosphate => PGP(18:1(9Z)/18:1(9Z)) + Cytidine monophosphate; catalyst: CDP-diacylglycerol--glycerol-3-phosphate 3-phosphatidyltransferase, mitochondrial (PGS1)

Proteins
Glycerol-3-phosphate dehydrogenase [NAD(+)], cytoplasmic (GPD1, P21695); 1-Acyl-sn-glycerol-3-phosphate acyltransferase epsilon (AGPAT5, Q9NUQ2); Phosphatidate cytidylyltransferase 2 (CDS2, O95674); CDP-diacylglycerol--glycerol-3-phosphate 3-phosphatidyltransferase, mitochondrial (PGS1, Q32NB8); Phosphatidylglycerophosphatase and protein-tyrosine phosphatase 1 (PTPMT1, Q8WUK0); Cardiolipin synthase (CRLS1, Q9UJA2); Glycerol-3-phosphate acyltransferase

Genes in the diagram
GPAM

Metabolites
CDP-DG(18:1(9Z)/18:1(9Z)); CDP-DG(20:4(5Z,8Z,11Z,14Z)/20:5(5Z,8Z,11Z,14Z,17Z)); CL(18:1(9Z)/18:1(9Z)/20:4(5Z,8Z,11Z,14Z)/20:5(5Z,8Z,11Z,14Z,17Z)); Coenzyme A; Cytidine monophosphate; Cytidine triphosphate; Dihydroxyacetone phosphate; Glycerol 3-phosphate; Hydrogen Ion; LysoPA(18:1(9Z)/0:0); NAD; NADH; Oleoyl-CoA; PA(18:1(9Z)/18:1(9Z)); PG(16:0/16:0); PGP(18:1(9Z)/18:1(9Z)); Phosphate; Pyrophosphate; Water

References
PMID 16678169, PMID 21173190, PMID 22409430, PMID 16460752, PMID 24549054, PMID 7772607, PMID 14702039, PMID 17974005